One subsystem of 1199191.3 (emmamglass/PATHGENN), a genome-scale metabolic model of Legionella pneumophila subsp. pneumophila str. Thunder Bay: 4 reactions and 8 genes.
The model file names no subsystems; reactions are grouped by the subsystem or pathway that their identifiers have in BiGG, VMH, KEGG or MetaCyc, so a group may be only a fragment of its pathway.
Gene identifiers with a prefix, such as lpu:LPE509_02474, appear to be sequence matches in KEGG and can belong to other species.

1. ALAR, EC 5.1.1.1
   L-Alanine <=> D-Alanine  (cytosol)
   Genes: lpu:LPE509_02474

2. D-Alanine:poly(ribitol phosphate) ligase (AMP-forming), EC 6.1.1.13
   D-Alanine + (Ribitol phosphate)n + ATP <=> O-D-Alanyl-poly(ribitol phosphate) + PPi + AMP + H+  (cytosol)
   Genes: lpu:LPE509_00864 or lok:Loa_02087 or lpu:LPE509_01247 or lpc:LPC_1416

3. ALAALAr, EC 6.3.2.4
   ATP + 2 D-Alanine => Ala-Ala + ADP + Phosphate + H+  (cytosol)
   Genes: lpu:LPE509_00423 or thq:T2812B_01870

4. D-Alanine Aminotransferase, EC 2.6.1.21
   2-Oxoglutarate + D-Alanine <=> Pyruvate + D-Glutamate  (cytosol)
   Genes: lpn:lpg1510

Genes: lpu:LPE509_00864, lok:Loa_02087, lpu:LPE509_01247, lpc:LPC_1416, lpu:LPE509_00423, thq:T2812B_01870, lpu:LPE509_02474, lpn:lpg1510

Subsystem: D-Alanine metabolism